flavonoid biosynthesis (in equisetum) in Flavonifractor plautii
Subsystem of YL31 (AGStecher/OMM12-Resource), a genome-scale metabolic model of Flavonifractor plautii. It holds 7 reactions and 1 gene.

reaction | equation | compartment | EC | gene rule | PMID
rxn01769_c0: flavanone lyase (decyclizing) | Isosalipurpol -> Naringenin | cytosol | 5.5.1.6 | QQR06594_1 | -
rxn02075_c0: Flavanone lyase (decyclizing) | 2'-Hydroxychalcone -> Flavanone | cytosol | 5.5.1.6 | QQR06594_1 | -
rxn04411_c0: flavanone lyase (decyclizing) | Isoliquiritigenin -> Liquiritigenin | cytosol | 5.5.1.6 | QQR06594_1 | -
rxn07780_c0: flavanone lyase (decyclizing) | Pinocembrin chalcone -> Pinocembrin | cytosol | 5.5.1.6 | QQR06594_1 | -
rxn07785_c0: flavanone lyase (decyclizing) | Butein -> Butin | cytosol | 5.5.1.6 | QQR06594_1 | -
rxn15378_c0: Flavanone lyase (decyclizing) | 2'-Hydroxychalcone -> (2S)-Flavanone | cytosol | 5.5.1.6 | QQR06594_1 | -
rxn90086_c0: Taxofolin isomerase | Taxifolin <-> Alphitonin-c0 | cytosol | 5.5.1.6 | QQR06594_1 | -